One subsystem of newmethylococcus (xinlia/BuildGEM), a genome-scale metabolic model of an organism or community that the file does not name: 6 reactions and 7 genes.

- ATP + L-1,2-Diacylglycerol -> Adenosine 5'-diphosphate + Phosphatidic acid in the cytoplasm. ATP:1,2-diacylglycerol 3-phosphotransferase (EC 2.7.1.107), encoded by MCA2048.
- Glycerol + ATP <-> Adenosine 5'-diphosphate + D-Glycerol 1-phosphate in the cytoplasm. ATP:glycerol 3-phosphotransferase (EC 2.7.1.30), no gene assigned.
- D-Glycerol 1-phosphate + Acyl-[acyl-carrier protein] -> Acyl-carrier protein + Lysophosphatidic acid in the cytoplasm. acyl-ACP:sn-glycerol-3-phosphate 1-O-acyltransferase (EC 2.3.1.15), encoded by MCA2004 or MCA2989.
- Lysophosphatidic acid + Acyl coenzyme A -> CoA + Phosphatidic acid in the cytoplasm. acyl-CoA:1-acyl-sn-glycerol-3-phosphate 2-O-acyltransferase (EC 2.3.1.51), encoded by MCA0058 or MCA2052.
- D-Glycerol 1-phosphate + Acyl coenzyme A -> CoA + Lysophosphatidic acid in the cytoplasm. acyl-CoA:sn-glycerol-3-phosphate 1-O-acyltransferase (EC 2.3.1.15), encoded by MCA2004 or MCA2989.
- ATP + Glycerone -> Adenosine 5'-diphosphate + 3-Hydroxy-2-oxopropyl phosphate in the cytoplasm. ATP:glycerone phosphotransferase (EC 2.7.1.29), encoded by MCA0039 and MCA0040.

Subsystem: Glycerolipid metabolism